Steroid biosynthesis in Burkholderia cenocepacia (strain MC0-3)
Subsystem of Path2Models BMID000000141051, a genome-scale metabolic model of Burkholderia cenocepacia (strain MC0-3). It holds 3 reactions and 4 genes.
The model assigns no subsystems; reactions are grouped by the KEGG pathway of their KEGG reaction, so a group may be only a fragment of its pathway. Arrows are two-way because the pipeline did not curate directions.

1. farnesyl-diphosphate:farnesyl-diphosphate farnesyltransferase, EC 2.5.1.-, 2.5.1.103, 2.5.1.21, 2.5.1.96
   2 Farnesyl diphosphate ⇌ diphosphate(3-) + presqualene diphosphate  (intracellular)
   Genes: Bcenmc03_3255 or MetaCyc_GHD9_3331_MONOMER or MetaCyc_GHD9_4632_MONOMER or MetaCyc_GHD9_2009_MONOMER

2. presqualene-diphosphate diphosphate-lyase (reducing, squalene-forming), EC 1.3.1.-, 1.3.1.96, 2.5.1.21
   H(+) + presqualene diphosphate + NADPH ⇌ diphosphate(3-) + squalene + NADP(+)  (intracellular)
   Genes: Bcenmc03_3255 or MetaCyc_GHD9_3331_MONOMER or MetaCyc_GHD9_4632_MONOMER or MetaCyc_GHD9_2009_MONOMER

3. squalene,NADPH:oxygen oxidoreductase (2,3-epoxidizing), EC 1.14.13.132, 1.14.99.7
   H(+) + squalene + dioxygen + NADPH ⇌ (S)-2,3-epoxysqualene + H2O + NADP(+)  (intracellular)

Genes: Bcenmc03_3255, MetaCyc_GHD9_3331_MONOMER, MetaCyc_GHD9_4632_MONOMER, MetaCyc_GHD9_2009_MONOMER